A KEGG organism pathway
Organism: Gordonia sp. JH63 (Prokaryotes > Bacteria > Actinomycetota > Gordonia)
Projected from a reference pathway through KEGG orthologs, so not all of it need apply to this organism.

Genes:
* GR168_07280: SUMF1/EgtB/PvdO family nonheme iron enzyme [K13444; EC 1.8.3.7]
* GR168_04280: DUF1211 domain-containing protein [K24915]

Name of this pathway: Lysosome - Gordonia sp. JH63
KEGG pathway goj04142
Class: Cellular Processes > Transport and catabolism
